Purine metabolism in an organism or community that the file does not name
Subsystem of 2023-04-19_First_EC_model (eljungqvist/eciGEL), a genome-scale metabolic model of an organism or community that the file does not name. It holds 159 reactions and 48 genes.
The model file names no subsystems; reactions are grouped by the subsystem or pathway that their identifiers have in BiGG, VMH, KEGG or MetaCyc, so a group may be only a fragment of its pathway.

- H2O + ATP => ADP + Orthophosphate + H+ in the cytosol. ATP phosphohydrolase (EC 3.6.1.3, 3.6.1.5, 3.6.1.8, 3.6.1.15), encoded by G_IB49_10460.
- H2O + ATP => Diphosphate + AMP + H+ in the cytosol. ATP diphosphohydrolase (diphosphate-forming); (EC 3.6.1.8, 3.6.1.9), encoded by G_IB49_10460.
- ATP + AMP => 2 ADP in the cytosol. ATP:AMP phosphotransferase (EC 2.7.4.3), encoded by G_IB49_10930.
- 2 ADP => ATP + AMP in the cytosol. ATP:AMP phosphotransferase (reversible) (EC 2.7.4.3), encoded by G_IB49_10930.
- H2O + AMP => Orthophosphate + Adenosine in the cytosol. adenosine 5'-monophosphate phosphohydrolase (EC 3.1.3.5), encoded by G_IB49_08200.
- Orthophosphate + Adenosine => Adenine + alpha-D-Ribose 1-phosphate in the cytosol. adenosine:phosphate alpha-D-ribosyltransferase (EC 2.4.2.1), encoded by G_IB49_03365.
- 5-Phospho-alpha-D-ribose 1-diphosphate + Adenine => Diphosphate + AMP in the cytosol. AMP:diphosphate phospho-D-ribosyltransferase (reversible) (EC 2.4.2.7, 2.4.2.8), encoded by G_IB49_04760.
- 5-Phospho-alpha-D-ribose 1-diphosphate + Adenine => Diphosphate + AMP in the cytosol. AMP:diphosphate phospho-D-ribosyltransferase (reversible) (EC 2.4.2.7, 2.4.2.8), encoded by G_IB49_10525.
- H2O + Adenine => Ammonia + Hypoxanthine in the cytosol. Adenine aminohydrolase (EC 3.5.4.2), encoded by G_IB49_11765.
- 5-Phospho-alpha-D-ribose 1-diphosphate + Hypoxanthine => Diphosphate + IMP in the cytosol. IMP:diphosphate phospho-D-ribosyltransferase (EC 2.4.2.8), encoded by G_IB49_10525.
- H2O + IMP => Orthophosphate + Inosine in the cytosol. inosine 5'-monophosphate phosphohydrolase (EC 3.1.3.5, 3.1.3.99), encoded by G_IB49_08200.
- Orthophosphate + Inosine => Hypoxanthine + alpha-D-Ribose 1-phosphate in the cytosol. inosine:phosphate alpha-D-ribosyltransferase (EC 2.4.2.1, 2.4.2.15), encoded by G_IB49_03365.
- 5-Phospho-alpha-D-ribose 1-diphosphate + Hypoxanthine => Diphosphate + IMP in the cytosol. IMP:diphosphate phospho-D-ribosyltransferase (EC 2.4.2.8), encoded by G_IB49_10520.
- H2O + IMP => 1-(5'-Phosphoribosyl)-5-formamido-4-imidazolecarboxamide in the cytosol. IMP 1,2-hydrolase (decyclizing) (EC 3.5.4.10), encoded by G_IB49_11750.
- 1-(5'-Phosphoribosyl)-5-formamido-4-imidazolecarboxamide => H2O + IMP in the cytosol. IMP 1,2-hydrolase (decyclizing) (reversible) (EC 3.5.4.10), encoded by G_IB49_11750.
- H2O + NAD+ + IMP => NADH + H+ + Xanthosine 5'-phosphate in the cytosol. IMP:NAD+ oxidoreductase (EC 1.1.1.205), encoded by G_IB49_10215.
- NADH + H+ + Xanthosine 5'-phosphate => H2O + NAD+ + IMP in the cytosol. IMP:NAD+ oxidoreductase (reversible) (EC 1.1.1.205), encoded by G_IB49_10215.
- GTP + L-Aspartate + IMP => Orthophosphate + GDP + 2 H+ + N6-(1,2-Dicarboxyethyl)-AMP in the cytosol. IMP:L-aspartate ligase (GDP-forming) (EC 6.3.4.4), encoded by G_IB49_10010.
- N6-(1,2-Dicarboxyethyl)-AMP => AMP + Fumarate in the cytosol. N6-(1,2-dicarboxyethyl)AMP AMP-lyase (fumarate-forming) (EC 4.3.2.2), encoded by G_IB49_11710.
- AMP + Fumarate => N6-(1,2-Dicarboxyethyl)-AMP in the cytosol. N6-(1,2-dicarboxyethyl)AMP AMP-lyase (fumarate-forming) (reversible) (EC 4.3.2.2), encoded by G_IB49_11710.
- Fumarate + 1-(5'-Phosphoribosyl)-5-amino-4-imidazolecarboxamide => 1-(5'-Phosphoribosyl)-5-amino-4-(N-succinocarboxamide)-imidazole in the cytosol. 1-(5'-Phosphoribosyl)-5-amino-4-(N-succinocarboxamide)-imidazole AMP-lyase (reversible) (EC 4.3.2.2), encoded by G_IB49_11710.
- 1-(5'-Phosphoribosyl)-5-amino-4-(N-succinocarboxamide)-imidazole => Fumarate + 1-(5'-Phosphoribosyl)-5-amino-4-imidazolecarboxamide in the cytosol. 1-(5'-Phosphoribosyl)-5-amino-4-(N-succinocarboxamide)-imidazole AMP-lyase (EC 4.3.2.2), encoded by G_IB49_11710.
- 10-Formyltetrahydrofolate + 1-(5'-Phosphoribosyl)-5-amino-4-imidazolecarboxamide => Tetrahydrofolate + 1-(5'-Phosphoribosyl)-5-formamido-4-imidazolecarboxamide in the cytosol. 10-Formyltetrahydrofolate:5'-phosphoribosyl-5-amino-4-imidazolecarboxamide formyltransferase (EC 2.1.2.3), encoded by G_IB49_11750.
- H+ + Tetrahydrofolate + 5'-Phosphoribosyl-N-formylglycinamide => 10-Formyltetrahydrofolate + 5'-Phosphoribosylglycinamide in the cytosol. 10-formyltetrahydrofolate:5'-phosphoribosylglycinamide formyltransferase (reversible) (EC 2.1.2.2), encoded by G_IB49_11745.
- 10-Formyltetrahydrofolate + 5'-Phosphoribosylglycinamide => H+ + Tetrahydrofolate + 5'-Phosphoribosyl-N-formylglycinamide in the cytosol. 10-formyltetrahydrofolate:5'-phosphoribosylglycinamide formyltransferase (EC 2.1.2.2), encoded by G_IB49_11745.
- Tetrahydrofolate + 1-(5'-Phosphoribosyl)-5-formamido-4-imidazolecarboxamide => 10-Formyltetrahydrofolate + 1-(5'-Phosphoribosyl)-5-amino-4-imidazolecarboxamide in the cytosol. 10-Formyltetrahydrofolate:5'-phosphoribosyl-5-amino-4-imidazolecarboxamide formyltransferase (reversible) (EC 2.1.2.3), encoded by G_IB49_11750.
- H2O + ATP + L-Glutamine + 5'-Phosphoribosyl-N-formylglycinamide => ADP + Orthophosphate + L-Glutamate + H+ + 2-(Formamido)-N1-(5'-phosphoribosyl)acetamidine in the cytosol. 5'-Phosphoribosylformylglycinamide:L-glutamine amido-ligase (ADP-forming) (EC 6.3.5.3), encoded by G_IB49_11730.
- ADP + Orthophosphate + L-Glutamate + H+ + 2-(Formamido)-N1-(5'-phosphoribosyl)acetamidine => H2O + ATP + L-Glutamine + 5'-Phosphoribosyl-N-formylglycinamide in the cytosol. 5'-Phosphoribosylformylglycinamide:L-glutamine amido-ligase (ADP-forming) (reversible) (EC 6.3.5.3), encoded by G_IB49_11730.
- H2O + L-Glutamine + 5-Phospho-alpha-D-ribose 1-diphosphate => Diphosphate + L-Glutamate + 5-Phosphoribosylamine in the cytosol. 5-phosphoribosylamine:diphosphate phospho-alpha-D-ribosyltransferase (glutamate-amidating) (EC 2.4.2.14), encoded by G_IB49_11735.
- ADP + Orthophosphate + L-Glutamate + H+ + 2-(Formamido)-N1-(5'-phosphoribosyl)acetamidine => H2O + ATP + L-Glutamine + 5'-Phosphoribosyl-N-formylglycinamide in the cytosol. 5'-Phosphoribosylformylglycinamide:L-glutamine amido-ligase (ADP-forming) (reversible) (EC 6.3.5.3), encoded by G_IB49_11725.
- H2O + ATP + L-Glutamine + Xanthosine 5'-phosphate => Diphosphate + AMP + L-Glutamate + 2 H+ + GMP in the cytosol. Xanthosine-5'-phosphate:L-glutamine amido-ligase (AMP-forming) (EC 6.3.5.2), encoded by G_IB49_11635.
- ADP + Orthophosphate + L-Glutamate + H+ + 2-(Formamido)-N1-(5'-phosphoribosyl)acetamidine => H2O + ATP + L-Glutamine + 5'-Phosphoribosyl-N-formylglycinamide in the cytosol. 5'-Phosphoribosylformylglycinamide:L-glutamine amido-ligase (ADP-forming) (reversible) (EC 6.3.5.3), encoded by G_IB49_11720.
- H2O + ATP + L-Glutamine + 5'-Phosphoribosyl-N-formylglycinamide => ADP + Orthophosphate + L-Glutamate + H+ + 2-(Formamido)-N1-(5'-phosphoribosyl)acetamidine in the cytosol. 5'-Phosphoribosylformylglycinamide:L-glutamine amido-ligase (ADP-forming) (EC 6.3.5.3), encoded by G_IB49_11725.
- ATP + 2-(Formamido)-N1-(5'-phosphoribosyl)acetamidine => ADP + Orthophosphate + H+ + Aminoimidazole ribotide in the cytosol. 2-(Formamido)-N1-(5-phosphoribosyl)acetamidine cyclo-ligase (ADP-forming) (EC 6.3.3.1), encoded by G_IB49_11740.
- ADP + Orthophosphate + H+ + Aminoimidazole ribotide => ATP + 2-(Formamido)-N1-(5'-phosphoribosyl)acetamidine in the cytosol. 2-(Formamido)-N1-(5-phosphoribosyl)acetamidine cyclo-ligase (ADP-forming) (reversible) (EC 6.3.3.1), encoded by G_IB49_11740.
- ATP + HCO3- + Aminoimidazole ribotide => ADP + Orthophosphate + 2 H+ + 5-Carboxyamino-1-(5-phospho-D-ribosyl)imidazole in the cytosol. 5-amino-1-(5-phospho-D-ribosyl)imidazole:carbon-dioxide ligase (ADP-forming) (EC 6.3.4.18), encoded by G_IB49_11705.
- 5-Carboxyamino-1-(5-phospho-D-ribosyl)imidazole => 1-(5-Phospho-D-ribosyl)-5-amino-4-imidazolecarboxylate in the cytosol. 5-carboxyamino-1-(5-phospho-D-ribosyl)imidazole carboxymutase (EC 5.4.99.18), encoded by G_IB49_11700.
- ATP + L-Aspartate + 1-(5-Phospho-D-ribosyl)-5-amino-4-imidazolecarboxylate => ADP + Orthophosphate + H+ + 1-(5'-Phosphoribosyl)-5-amino-4-(N-succinocarboxamide)-imidazole in the cytosol. 1-(5-Phosphoribosyl)-5-amino-4-carboxyimidazole:L-aspartate ligase (ADP-forming) (EC 6.3.2.6), encoded by G_IB49_11715.
- 1-(5-Phospho-D-ribosyl)-5-amino-4-imidazolecarboxylate => 5-Carboxyamino-1-(5-phospho-D-ribosyl)imidazole in the cytosol. 5-carboxyamino-1-(5-phospho-D-ribosyl)imidazole carboxymutase (reversible) (EC 5.4.99.18), encoded by G_IB49_11700.
- H2O + ATP + L-Glutamine + 5'-Phosphoribosyl-N-formylglycinamide => ADP + Orthophosphate + L-Glutamate + H+ + 2-(Formamido)-N1-(5'-phosphoribosyl)acetamidine in the cytosol. 5'-Phosphoribosylformylglycinamide:L-glutamine amido-ligase (ADP-forming) (EC 6.3.5.3), encoded by G_IB49_11720.
- ATP + GMP => ADP + GDP in the cytosol. ATP:GMP phosphotransferase (EC 2.7.4.8), encoded by G_IB49_16065.
- H2O + GMP => Orthophosphate + Guanosine in the cytosol. guanosine 5'-monophosphate phosphohydrolase (EC 3.1.3.5), encoded by G_IB49_08200.
- Orthophosphate + Guanosine => H2O + GMP in the cytosol. guanosine 5'-monophosphate phosphohydrolase (reversible) (EC 3.1.3.5), encoded by G_IB49_08200.
- Orthophosphate + Guanosine => Guanine + alpha-D-Ribose 1-phosphate in the cytosol. guanosine:phosphate alpha-D-ribosyltransferase (EC 2.4.2.1, 2.4.2.15), encoded by G_IB49_03365.
- 5-Phospho-alpha-D-ribose 1-diphosphate + Guanine => Diphosphate + GMP in the cytosol. GMP:diphosphate 5-phospho-alpha-D-ribosyltransferase (EC 2.4.2.7, 2.4.2.8, 2.4.2.22), encoded by G_IB49_04760.
- 5-Phospho-alpha-D-ribose 1-diphosphate + Guanine => Diphosphate + GMP in the cytosol. GMP:diphosphate 5-phospho-alpha-D-ribosyltransferase (EC 2.4.2.7, 2.4.2.8, 2.4.2.22), encoded by G_IB49_10525.
- 5-Phospho-alpha-D-ribose 1-diphosphate + Guanine => Diphosphate + GMP in the cytosol. GMP:diphosphate 5-phospho-alpha-D-ribosyltransferase (EC 2.4.2.7, 2.4.2.8, 2.4.2.22), encoded by G_IB49_10520.
- Guanine + 2-Deoxy-D-ribose 1-phosphate => Orthophosphate + Deoxyguanosine in the cytosol. Deoxyguanosine:orthophosphate ribosyltransferase (reversible) (EC 2.4.2.1, 2.4.2.4), encoded by G_IB49_03365.
- Orthophosphate + Deoxyguanosine => Guanine + 2-Deoxy-D-ribose 1-phosphate in the cytosol. Deoxyguanosine:orthophosphate ribosyltransferase (EC 2.4.2.1, 2.4.2.4), encoded by G_IB49_03365.
- Guanine + 2-Deoxy-D-ribose 1-phosphate => Orthophosphate + Deoxyguanosine in the cytosol. Deoxyguanosine:orthophosphate ribosyltransferase (reversible) (EC 2.4.2.1, 2.4.2.4), encoded by G_IB49_18245.
- Orthophosphate + Deoxyguanosine => Guanine + 2-Deoxy-D-ribose 1-phosphate in the cytosol. Deoxyguanosine:orthophosphate ribosyltransferase (EC 2.4.2.1, 2.4.2.4), encoded by G_IB49_18245.
- Guanine + alpha-D-Ribose 1-phosphate => Orthophosphate + Guanosine in the cytosol. guanosine:phosphate alpha-D-ribosyltransferase (reversible) (EC 2.4.2.1, 2.4.2.15), encoded by G_IB49_03365.
- Orthophosphate + Guanosine => Guanine + alpha-D-Ribose 1-phosphate in the cytosol. guanosine:phosphate alpha-D-ribosyltransferase (EC 2.4.2.1, 2.4.2.15), encoded by G_IB49_18245.
- Guanine + alpha-D-Ribose 1-phosphate => Orthophosphate + Guanosine in the cytosol. guanosine:phosphate alpha-D-ribosyltransferase (reversible) (EC 2.4.2.1, 2.4.2.15), encoded by G_IB49_18245.
- Adenine + alpha-D-Ribose 1-phosphate => Orthophosphate + Adenosine in the cytosol. adenosine:phosphate alpha-D-ribosyltransferase (reversible) (EC 2.4.2.1), encoded by G_IB49_03365.
- Orthophosphate + Adenosine => Adenine + alpha-D-Ribose 1-phosphate in the cytosol. adenosine:phosphate alpha-D-ribosyltransferase (EC 2.4.2.1), encoded by G_IB49_18245.
- H2O + Adenine => Ammonia + Hypoxanthine in the cytosol. Adenine aminohydrolase (EC 3.5.4.2), encoded by G_IB49_02250.
- H2O + NAD+ + Hypoxanthine => NADH + H+ + Xanthine in the cytosol. hypoxanthine:NAD+ oxidoreductase (EC 1.17.1.4), encoded by G_IB49_12410.
- NADH + H+ + Xanthine => H2O + NAD+ + Hypoxanthine in the cytosol. hypoxanthine:NAD+ oxidoreductase (reversible) (EC 1.17.1.4), encoded by G_IB49_12410.
- Hypoxanthine + alpha-D-Ribose 1-phosphate => Orthophosphate + Inosine in the cytosol. inosine:phosphate alpha-D-ribosyltransferase (reversible) (EC 2.4.2.1, 2.4.2.15), encoded by G_IB49_03365.
- Orthophosphate + Inosine => Hypoxanthine + alpha-D-Ribose 1-phosphate in the cytosol. inosine:phosphate alpha-D-ribosyltransferase (EC 2.4.2.1, 2.4.2.15), encoded by G_IB49_18245.
- Hypoxanthine + alpha-D-Ribose 1-phosphate => Orthophosphate + Inosine in the cytosol. inosine:phosphate alpha-D-ribosyltransferase (reversible) (EC 2.4.2.1, 2.4.2.15), encoded by G_IB49_18245.
- Hypoxanthine + 2-Deoxy-D-ribose 1-phosphate => Orthophosphate + Deoxyinosine in the cytosol. Deoxyinosine:orthophosphate ribosyltransferase (reversible) (EC 2.4.2.1, 2.4.2.4), encoded by G_IB49_03365.
- Orthophosphate + Deoxyinosine => Hypoxanthine + 2-Deoxy-D-ribose 1-phosphate in the cytosol. Deoxyinosine:orthophosphate ribosyltransferase (EC 2.4.2.1, 2.4.2.4), encoded by G_IB49_03365.
- Hypoxanthine + 2-Deoxy-D-ribose 1-phosphate => Orthophosphate + Deoxyinosine in the cytosol. Deoxyinosine:orthophosphate ribosyltransferase (reversible) (EC 2.4.2.1, 2.4.2.4), encoded by G_IB49_18245.
- Orthophosphate + Deoxyinosine => Hypoxanthine + 2-Deoxy-D-ribose 1-phosphate in the cytosol. Deoxyinosine:orthophosphate ribosyltransferase (EC 2.4.2.1, 2.4.2.4), encoded by G_IB49_18245.
- Adenine + 2-Deoxy-D-ribose 1-phosphate => Orthophosphate + Deoxyadenosine in the cytosol. Deoxyadenosine:orthophosphate ribosyltransferase (reversible) (EC 2.4.2.1), encoded by G_IB49_03365.
- Orthophosphate + Deoxyadenosine => Adenine + 2-Deoxy-D-ribose 1-phosphate in the cytosol. Deoxyadenosine:orthophosphate ribosyltransferase (EC 2.4.2.1), encoded by G_IB49_03365.
- Adenine + alpha-D-Ribose 1-phosphate => Orthophosphate + Adenosine in the cytosol. adenosine:phosphate alpha-D-ribosyltransferase (reversible) (EC 2.4.2.1), encoded by G_IB49_18245.
- Adenine + 2-Deoxy-D-ribose 1-phosphate => Orthophosphate + Deoxyadenosine in the cytosol. Deoxyadenosine:orthophosphate ribosyltransferase (reversible) (EC 2.4.2.1), encoded by G_IB49_18245.
- Orthophosphate + Deoxyadenosine => Adenine + 2-Deoxy-D-ribose 1-phosphate in the cytosol. Deoxyadenosine:orthophosphate ribosyltransferase (EC 2.4.2.1), encoded by G_IB49_18245.
- Xanthine + alpha-D-Ribose 1-phosphate => Orthophosphate + Xanthosine in the cytosol. Xanthosine:orthophosphate ribosyltransferase (reversible) (EC 2.4.2.1, 2.4.2.-), encoded by G_IB49_03365.
- Orthophosphate + Xanthosine => Xanthine + alpha-D-Ribose 1-phosphate in the cytosol. Xanthosine:orthophosphate ribosyltransferase (EC 2.4.2.1, 2.4.2.-), encoded by G_IB49_03365.
- H2O + NAD+ + Xanthine => NADH + H+ + Urate in the cytosol. xanthine:NAD+ oxidoreductase (EC 1.17.1.4), encoded by G_IB49_12410.
- 5-Phospho-alpha-D-ribose 1-diphosphate + Xanthine => Diphosphate + Xanthosine 5'-phosphate in the cytosol. XMP:pyrophosphate phosphoribosyltransferase (EC 2.4.2.8, 2.4.2.22), encoded by G_IB49_10525.
- ATP + Ammonia + Xanthosine 5'-phosphate => Diphosphate + AMP + H+ + GMP in the cytosol. Xanthosine-5'-phosphate:ammonia ligase (AMP-forming) (EC 6.3.5.2), encoded by G_IB49_11635.
- H2O + Xanthosine 5'-phosphate => Orthophosphate + Xanthosine in the cytosol. xanthosine 5'-phosphate phosphohydrolase (EC 3.1.3.5), encoded by G_IB49_08200.
- Orthophosphate + Xanthosine => Xanthine + alpha-D-Ribose 1-phosphate in the cytosol. Xanthosine:orthophosphate ribosyltransferase (EC 2.4.2.1, 2.4.2.-), encoded by G_IB49_18245.
- 5-Phospho-alpha-D-ribose 1-diphosphate + Xanthine => Diphosphate + Xanthosine 5'-phosphate in the cytosol. XMP:pyrophosphate phosphoribosyltransferase (EC 2.4.2.8, 2.4.2.22), encoded by G_IB49_10520.
- Xanthine + alpha-D-Ribose 1-phosphate => Orthophosphate + Xanthosine in the cytosol. Xanthosine:orthophosphate ribosyltransferase (reversible) (EC 2.4.2.1, 2.4.2.-), encoded by G_IB49_18245.
- ATP + Glycine + 5-Phosphoribosylamine => ADP + Orthophosphate + H+ + 5'-Phosphoribosylglycinamide in the cytosol. 5-Phospho-D-ribosylamine:glycine ligase (ADP-forming) (EC 6.3.4.13), encoded by G_IB49_11755.
- Diphosphate + AMP => 5-Phospho-alpha-D-ribose 1-diphosphate + Adenine in the cytosol. AMP:diphosphate phospho-D-ribosyltransferase (EC 2.4.2.7, 2.4.2.8), encoded by G_IB49_04760.
- 5-Phospho-alpha-D-ribose 1-diphosphate + 5-Amino-4-imidazolecarboxyamide => Diphosphate + 1-(5'-Phosphoribosyl)-5-amino-4-imidazolecarboxamide in the cytosol. 1-(5'-Phosphoribosyl)-5-amino-4-imidazolecarboxamide:pyrophosphate phosphoribosyltransferase (EC 2.4.2.7), encoded by G_IB49_04760.
- Diphosphate + AMP => 5-Phospho-alpha-D-ribose 1-diphosphate + Adenine in the cytosol. AMP:diphosphate phospho-D-ribosyltransferase (EC 2.4.2.7, 2.4.2.8), encoded by G_IB49_10525.
- ATP + GDP => ADP + GTP in the cytosol. ATP:GDP phosphotransferase (EC 2.7.4.6), encoded by G_IB49_02820.
- ADP + GTP => ATP + GDP in the cytosol. ATP:GDP phosphotransferase (reversible) (EC 2.7.4.6), encoded by G_IB49_02820.
- ADP + GDP => ATP + GMP in the cytosol. ATP:GMP phosphotransferase (reversible) (EC 2.7.4.8), encoded by G_IB49_16065.
- H2O + Guanosine 3',5'-bis(diphosphate) => Diphosphate + GDP + H+ in the cytosol. guanosine-3',5'-bis(diphosphate) 3'-diphosphohydrolase (EC 3.1.7.2), encoded by G_IB49_04755.
- H2O + GTP => Diphosphate + H+ + GMP in the cytosol. GTP diphosphohydrolase (diphosphate-forming); (EC 3.6.1.8, 3.6.1.-), encoded by G_IB49_05200.
- H2O + GTP => Diphosphate + H+ + GMP in the cytosol. GTP diphosphohydrolase (diphosphate-forming); (EC 3.6.1.8, 3.6.1.-), encoded by G_IB49_10460.
- ATP + GTP => AMP + Guanosine 3'-diphosphate 5'-triphosphate in the cytosol. ATP:GTP 3'-diphosphotransferase (EC 2.7.6.5), encoded by G_IB49_04755.
- ATP + GTP => AMP + Guanosine 3'-diphosphate 5'-triphosphate in the cytosol. ATP:GTP 3'-diphosphotransferase (EC 2.7.6.5), encoded by G_IB49_14465.
- H2O + ADP-ribose => AMP + 2 H+ + D-Ribose 5-phosphate in the cytosol. ADP-ribose ribophosphohydrolase (EC 3.6.1.13, 3.6.1.21, 3.6.1.53, 3.6.1.-), encoded by G_IB49_03400.
- H2O + (S)-Allantoin => H+ + Allantoate in the cytosol. (S)-allantoin amidohydrolase (EC 3.5.2.5), encoded by G_IB49_15995.
- H2O + H+ + Allantoate => CO2 + Ammonia + (S)-Ureidoglycine in the cytosol. allantoate amidinohydrolase (decarboxylating) (EC 3.5.3.9), encoded by G_IB49_08770.
- CO2 + Ammonia + (S)-Ureidoglycine => H2O + H+ + Allantoate in the cytosol. allantoate amidinohydrolase (decarboxylating) (reversible) (EC 3.5.3.9), encoded by G_IB49_08770.
- H2O + XTP => Diphosphate + H+ + Xanthosine 5'-phosphate in the cytosol. XTP pyrophosphohydrolase; (EC 3.6.1.66, 3.6.1.-), encoded by G_IB49_05200.
- H2O + 2',3'-Cyclic AMP => H+ + 3'-AMP in the cytosol. 2',3'-Cyclic AMP 3'-nucleotidohydrolase (EC 3.1.4.16), encoded by G_IB49_00850.
- H2O + 3'-AMP => Orthophosphate + Adenosine in the cytosol. adenosine 3'-phosphate phosphohydrolase (EC 3.1.3.6), encoded by G_IB49_00850.
- H2O + 3'-AMP => Orthophosphate + Adenosine in the cytosol. adenosine 3'-phosphate phosphohydrolase (EC 3.1.3.6), encoded by G_IB49_08200.
- H2O + 2',3'-Cyclic AMP => H+ + 3'-AMP in the cytosol. 2',3'-Cyclic AMP 3'-nucleotidohydrolase (EC 3.1.4.16), encoded by G_IB49_08200.
- H2O + 2',3'-Cyclic GMP => H+ + Guanosine 3'-phosphate in the cytosol. 2',3'-Cyclic GMP 3'-nucleotidohydrolase (EC 3.1.4.16), encoded by G_IB49_00850.
- H2O + Guanosine 3'-phosphate => Orthophosphate + Guanosine in the cytosol. Guanosine 3'-phosphate phosphohydrolase (EC 3.1.3.6), encoded by G_IB49_00850.
- H2O + Guanosine 3'-phosphate => Orthophosphate + Guanosine in the cytosol. Guanosine 3'-phosphate phosphohydrolase (EC 3.1.3.6), encoded by G_IB49_08200.
- H2O + 2',3'-Cyclic GMP => H+ + Guanosine 3'-phosphate in the cytosol. 2',3'-Cyclic GMP 3'-nucleotidohydrolase (EC 3.1.4.16), encoded by G_IB49_08200.
- H2O + Urea => CO2 + 2 Ammonia in the cytosol. Urea amidohydrolase (EC 3.5.1.5), encoded by G_IB49_01525.
- H2O + Urea => CO2 + 2 Ammonia in the cytosol. Urea amidohydrolase (EC 3.5.1.5), encoded by G_IB49_01530.
- H2O + Urea => CO2 + 2 Ammonia in the cytosol. Urea amidohydrolase (EC 3.5.1.5), encoded by G_IB49_01535.
- ATP + Adenylyl sulfate => ADP + 3'-Phosphoadenylyl sulfate + H+ in the cytosol. ATP:adenylylsulfate 3'-phosphotransferase (EC 2.7.1.25), encoded by G_IB49_12595.
- ATP + Sulfate + H+ => Diphosphate + Adenylyl sulfate in the cytosol. ATP:sulfate adenylyltransferase (EC 2.7.7.4), encoded by G_IB49_12595.
- Diphosphate + Adenylyl sulfate => ATP + Sulfate + H+ in the cytosol. ATP:sulfate adenylyltransferase (reversible) (EC 2.7.7.4), encoded by G_IB49_12595.
- ATP + Sulfate + H+ => Diphosphate + Adenylyl sulfate in the cytosol. ATP:sulfate adenylyltransferase (EC 2.7.7.4), encoded by G_IB49_12600.
- Diphosphate + Adenylyl sulfate => ATP + Sulfate + H+ in the cytosol. ATP:sulfate adenylyltransferase (reversible) (EC 2.7.7.4), encoded by G_IB49_12600.
- H2O + ITP => Diphosphate + H+ + IMP in the cytosol. Inosine 5'-triphosphate pyrophosphohydrolase (EC 3.6.1.8, 3.6.1.66, 3.6.1.-), encoded by G_IB49_05200.
- H2O + ITP => Diphosphate + H+ + IMP in the cytosol. Inosine 5'-triphosphate pyrophosphohydrolase (EC 3.6.1.8, 3.6.1.66, 3.6.1.-), encoded by G_IB49_10460.
- ATP + IDP => ADP + ITP in the cytosol. ATP:IDP phosphotransferase (EC 2.7.4.6), encoded by G_IB49_02820.
- ADP + ITP => ATP + IDP in the cytosol. ATP:IDP phosphotransferase (reversible) (EC 2.7.4.6), encoded by G_IB49_02820.
- (S)-Ureidoglycolate => Glyoxylate + Urea in the cytosol. (S)-ureidoglycolate urea-lyase (glyoxylate-forming) (EC 4.3.2.3), encoded by G_IB49_13750.
- Glyoxylate + Urea => (S)-Ureidoglycolate in the cytosol. (S)-ureidoglycolate urea-lyase (glyoxylate-forming) (reversible) (EC 4.3.2.3), encoded by G_IB49_13750.
- NAD+ + (S)-Ureidoglycolate => NADH + H+ + Oxalureate in the cytosol. (S)-ureidoglycolate:NAD+ oxidoreductase (EC 1.1.1.154, 1.1.1.350), encoded by G_IB49_01645.
- NADP+ + (S)-Ureidoglycolate => NADPH + H+ + Oxalureate in the cytosol. (S)-Ureidoglycolate:NADP+ oxidoreductase (EC 1.1.1.154), encoded by G_IB49_01645.
- ATP + dADP => ADP + dATP in the cytosol. ATP:dADP phosphotransferase (EC 2.7.4.6), encoded by G_IB49_02820.
- ADP + dATP => ATP + dADP in the cytosol. ATP:dADP phosphotransferase (reversible) (EC 2.7.4.6), encoded by G_IB49_02820.
- Phosphoenolpyruvate + H+ + dADP => Pyruvate + dATP in the cytosol. dATP:pyruvate 2-O-phosphotransferase (reversible) (EC 2.7.1.40), encoded by G_IB49_05580.
- Pyruvate + dATP => Phosphoenolpyruvate + H+ + dADP in the cytosol. dATP:pyruvate 2-O-phosphotransferase (EC 2.7.1.40), encoded by G_IB49_05580.
- Phosphoenolpyruvate + H+ + dADP => Pyruvate + dATP in the cytosol. dATP:pyruvate 2-O-phosphotransferase (reversible) (EC 2.7.1.40), encoded by G_IB49_07195.
- Pyruvate + dATP => Phosphoenolpyruvate + H+ + dADP in the cytosol. dATP:pyruvate 2-O-phosphotransferase (EC 2.7.1.40), encoded by G_IB49_07195.
- Phosphoenolpyruvate + H+ + dGDP => Pyruvate + dGTP in the cytosol. dGTP:pyruvate 2-O-phosphotransferase (reversible) (EC 2.7.1.40), encoded by G_IB49_05580.
- Pyruvate + dGTP => Phosphoenolpyruvate + H+ + dGDP in the cytosol. dGTP:pyruvate 2-O-phosphotransferase (EC 2.7.1.40), encoded by G_IB49_05580.
- Phosphoenolpyruvate + H+ + dGDP => Pyruvate + dGTP in the cytosol. dGTP:pyruvate 2-O-phosphotransferase (reversible) (EC 2.7.1.40), encoded by G_IB49_07195.
- Pyruvate + dGTP => Phosphoenolpyruvate + H+ + dGDP in the cytosol. dGTP:pyruvate 2-O-phosphotransferase (EC 2.7.1.40), encoded by G_IB49_07195.
- ATP + dGDP => ADP + dGTP in the cytosol. ATP:dGDP phosphotransferase (EC 2.7.4.6), encoded by G_IB49_02820.
- H2O + dGTP => Diphosphate + H+ + dGMP in the cytosol. 2'-Deoxyguanosine 5'-triphosphate diphosphohydrolase (EC 3.6.1.-), encoded by G_IB49_05200.
- H2O + dGMP => Orthophosphate + Deoxyguanosine in the cytosol. 2'-deoxyguanosine 5'-monophosphate phosphohydrolase (EC 3.1.3.5, 3.1.3.89), encoded by G_IB49_08200.
- ATP + dGMP => ADP + dGDP in the cytosol. ATP:dGMP phosphotransferase (EC 2.7.4.8, 2.7.4.12), encoded by G_IB49_16065.
- H2O + Thioredoxin disulfide + dGDP => GDP + Thioredoxin in the cytosol. 2'-Deoxyguanosine 5'-diphosphate:oxidized-thioredoxin 2'-oxidoreductase (EC 1.17.4.1), encoded by G_IB49_03900.
- ADP + Thioredoxin => H2O + dADP + Thioredoxin disulfide in the cytosol. 2'-Deoxyadenosine 5'-diphosphate:oxidized-thioredoxin 2'-oxidoreductase (reversible) (EC 1.17.4.1), encoded by G_IB49_03900.
- ADP + dADP => ATP + dAMP in the cytosol. ATP:dAMP phosphotransferase (reversible) (EC 2.7.4.3, 2.7.4.11), encoded by G_IB49_10930.
- ATP + dAMP => ADP + dADP in the cytosol. ATP:dAMP phosphotransferase (EC 2.7.4.3, 2.7.4.11), encoded by G_IB49_10930.
- H2O + dADP + Thioredoxin disulfide => ADP + Thioredoxin in the cytosol. 2'-Deoxyadenosine 5'-diphosphate:oxidized-thioredoxin 2'-oxidoreductase (EC 1.17.4.1), encoded by G_IB49_03900.
- ADP + Thioredoxin => H2O + dADP + Thioredoxin disulfide in the cytosol. 2'-Deoxyadenosine 5'-diphosphate:oxidized-thioredoxin 2'-oxidoreductase (reversible) (EC 1.17.4.1), encoded by G_IB49_14825.
- H2O + dADP + Thioredoxin disulfide => ADP + Thioredoxin in the cytosol. 2'-Deoxyadenosine 5'-diphosphate:oxidized-thioredoxin 2'-oxidoreductase (EC 1.17.4.1), encoded by G_IB49_14825.
- ADP + Thioredoxin => H2O + dADP + Thioredoxin disulfide in the cytosol. 2'-Deoxyadenosine 5'-diphosphate:oxidized-thioredoxin 2'-oxidoreductase (reversible) (EC 1.17.4.1), encoded by G_IB49_14820.
- H2O + dADP + Thioredoxin disulfide => ADP + Thioredoxin in the cytosol. 2'-Deoxyadenosine 5'-diphosphate:oxidized-thioredoxin 2'-oxidoreductase (EC 1.17.4.1), encoded by G_IB49_14820.
- ADP + Thioredoxin => H2O + dADP + Thioredoxin disulfide in the cytosol. 2'-Deoxyadenosine 5'-diphosphate:oxidized-thioredoxin 2'-oxidoreductase (reversible) (EC 1.17.4.1), encoded by G_IB49_05710.
- H2O + dADP + Thioredoxin disulfide => ADP + Thioredoxin in the cytosol. 2'-Deoxyadenosine 5'-diphosphate:oxidized-thioredoxin 2'-oxidoreductase (EC 1.17.4.1), encoded by G_IB49_05710.
- GDP + Thioredoxin => H2O + Thioredoxin disulfide + dGDP in the cytosol. 2'-Deoxyguanosine 5'-diphosphate:oxidized-thioredoxin 2'-oxidoreductase (reversible) (EC 1.17.4.1), encoded by G_IB49_03900.
- H2O + Thioredoxin disulfide + dGDP => GDP + Thioredoxin in the cytosol. 2'-Deoxyguanosine 5'-diphosphate:oxidized-thioredoxin 2'-oxidoreductase (EC 1.17.4.1), encoded by G_IB49_14825.
- GDP + Thioredoxin => H2O + Thioredoxin disulfide + dGDP in the cytosol. 2'-Deoxyguanosine 5'-diphosphate:oxidized-thioredoxin 2'-oxidoreductase (reversible) (EC 1.17.4.1), encoded by G_IB49_14825.
- H2O + Thioredoxin disulfide + dGDP => GDP + Thioredoxin in the cytosol. 2'-Deoxyguanosine 5'-diphosphate:oxidized-thioredoxin 2'-oxidoreductase (EC 1.17.4.1), encoded by G_IB49_14820.
- GDP + Thioredoxin => H2O + Thioredoxin disulfide + dGDP in the cytosol. 2'-Deoxyguanosine 5'-diphosphate:oxidized-thioredoxin 2'-oxidoreductase (reversible) (EC 1.17.4.1), encoded by G_IB49_14820.
- H2O + Thioredoxin disulfide + dGDP => GDP + Thioredoxin in the cytosol. 2'-Deoxyguanosine 5'-diphosphate:oxidized-thioredoxin 2'-oxidoreductase (EC 1.17.4.1), encoded by G_IB49_05710.
- GDP + Thioredoxin => H2O + Thioredoxin disulfide + dGDP in the cytosol. 2'-Deoxyguanosine 5'-diphosphate:oxidized-thioredoxin 2'-oxidoreductase (reversible) (EC 1.17.4.1), encoded by G_IB49_05710.
- ADP + dGDP => ATP + dGMP in the cytosol. ATP:dGMP phosphotransferase (reversible) (EC 2.7.4.8, 2.7.4.12), encoded by G_IB49_16065.
- H2O + dAMP => Orthophosphate + Deoxyadenosine in the cytosol. 2'-deoxyadenosine 5'-monophosphate phosphohydrolase (EC 3.1.3.5, 3.1.3.89), encoded by G_IB49_08200.
- ADP + dGTP => ATP + dGDP in the cytosol. ATP:dGDP phosphotransferase (reversible) (EC 2.7.4.6), encoded by G_IB49_02820.
- ATP + dIDP => ADP + dITP in the cytosol. ATP:dIDP phosphotransferase (EC 2.7.4.6), encoded by G_IB49_02820.
- ADP + dITP => ATP + dIDP in the cytosol. ATP:dIDP phosphotransferase (reversible) (EC 2.7.4.6), encoded by G_IB49_02820.
- H2O + dITP => Diphosphate + H+ + 2'-Deoxyinosine 5'-phosphate in the cytosol. 2'-Deoxyinosine-5'-triphosphate pyrophosphohydrolase; (EC 3.6.1.66, 3.6.1.-), encoded by G_IB49_05200.

Genes: G_IB49_10460, G_IB49_10930, G_IB49_01525, G_IB49_01530, G_IB49_01535, G_IB49_08200, G_IB49_04760, G_IB49_10525, G_IB49_02820, G_IB49_16065, G_IB49_04755, G_IB49_05200, G_IB49_14465, G_IB49_12595, G_IB49_12600, G_IB49_13750, G_IB49_03400, G_IB49_11735, G_IB49_11710, G_IB49_11750, G_IB49_10215, G_IB49_10520, G_IB49_10010, G_IB49_05580, G_IB49_07195, G_IB49_11635, G_IB49_11765, G_IB49_02250, G_IB49_03365, G_IB49_18245, G_IB49_00850, G_IB49_12410, G_IB49_03900, G_IB49_14825, G_IB49_14820, G_IB49_05710, G_IB49_08770, G_IB49_15995, G_IB49_01645, G_IB49_11755, G_IB49_11740, G_IB49_11745, G_IB49_11730, G_IB49_11725, G_IB49_11720, G_IB49_11715, G_IB49_11705, G_IB49_11700